One subsystem of AGORA2 Escherichia coli P0299917 6, a genome-scale metabolic model of Escherichia coli P0299917 6, version 2.01: 24 reactions and 19 genes.

- chorismate + L-glutamine → 4-amino-4-deoxychorismate + L-glutamate in the cytosol. 4-amino-4-deoxychorismate synthase (EC 2.6.1.85), encoded by 1116052.3.2107_22.peg or 1116052.3.3688_21.peg.
- 4-amino-4-deoxychorismate → 4-Aminobenzoate + H+ + Pyruvate in the cytosol. 4-aminobenzoate synthase (EC 4.1.3.38), encoded by 1116052.3.1330.peg.
- 2-Amino-4-hydroxy-6-hydroxymethyl-7,8-dihydropteridine + 4-Aminobenzoate → Dihydropteroate + H2O in the cytosol. dihydropteroate synthase (EC 2.5.1.15), encoded by ECP02999176_RS18050.
- ATP + Dihydropteroate + L-glutamate → ADP + 7,8-Dihydrofolate + H+ + phosphate in the cytosol. dihydrofolate synthase (EC 6.3.2.12), encoded by 1116052.3.2616_11_19.peg.
- 7,8-Dihydrofolate + NADP+ ⇌ Folate + NADPH in the cytosol. dihydrofolate reductase (EC 1.5.1.3), encoded by ECP02999176_RS09665 or ECP02999176_RS00230.
- 7,8-Dihydrofolate + H+ + NADPH ⇌ NADP+ + 5,6,7,8-Tetrahydrofolate in the cytosol. Dihydrofolate Reductase (EC 1.5.1.3), encoded by 1116052.3.41_12.peg.
- ATP + L-glutamate + 5,6,7,8-Tetrahydrofolate → ADP + H+ + phosphate + Tetrahydrofolyl-[Glu](2) in the cytosol. TetrahydrofolateL-glutamate gamma-ligase (ADP-forming) (EC 6.3.2.17), encoded by 1116052.3.2616_11_19.peg.
- 2-Amino-4-hydroxy-6-hydroxymethyl-7,8-dihydropteridine diphosphate + 4-Aminobenzoate → Dihydropteroate + Diphosphate in the cytosol. dihydropteroate synthase (EC 2.5.1.15), encoded by 1116052.3.3570.peg.
- 10-Formyltetrahydrofolate + ATP + 4 L-glutamate → 10-formyltetrahydrofolate-[Glu](5) + ADP + 3 H2O + H+ + phosphate in the cytosol. Folylpolyglutamate Synthetase (10Fthf) (EC 6.3.2.17), encoded by ECP02999176_RS13310 and ECP02999176_RS13310.
- 7,8-dihydroneopterin 3-triphosphate(4-) + 3 H2O → Dihydroneopterin + 2 H+ + 3 phosphate in the cytosol. alkaline phosphatase (Dihydroneopterin) (EC 3.1.3.1), encoded by ECP02999176_RS02220.
- Dihydroneopterin → 2-Amino-4-hydroxy-6-hydroxymethyl-7,8-dihydropteridine + glycolaldehyde in the cytosol. dihydroneopterin aldolase (EC 4.1.2.25), encoded by 1116052.3.3438_7.peg.
- 2-Amino-4-hydroxy-6-hydroxymethyl-7,8-dihydropteridine + ATP → 2-Amino-4-hydroxy-6-hydroxymethyl-7,8-dihydropteridine diphosphate + AMP + H+ in the cytosol. 2-amino-4-hydroxy-6-hydroxymethyldihydropteridine diphosphokinase (EC 2.7.6.3), encoded by 1116052.3.140.peg.
- meso-2,6-Diaminoheptanedioate + H2O + NADP+ ⇌ H+ + L-2-Amino-6-oxopimelate + NADPH + Ammonium in the cytosol. Meso-diaminopimelate D-dehydrogenase (EC 1.4.1.16), encoded by 1116052.3.3136.peg.
- 7,8-dihydroneopterin 3-triphosphate(4-) + H2O → Dihydroneopterin monophosphate + H+ + Diphosphate in the cytosol. Dihydroneopterin triphosphate pyrophosphatase (EC 3.6.1.-), no gene assigned.
- Dihydroneopterin monophosphate + H2O → Dihydroneopterin + phosphate in the cytosol. Dihydroneopterin monophosphate dephosphorylase (EC 3.6.1.-), no gene assigned.
- 5-formyltetrahydrofolate(2-) + ATP → ADP + 5,10-Methenyltetrahydrofolate + phosphate in the cytosol. 5-Formethyltetrahydrofolate Cyclo-Ligase (EC 6.3.3.2), encoded by ECP02999176_RS16355.
- H2O + 5,10-Methenyltetrahydrofolate ⇌ 10-Formyltetrahydrofolate + H+ in the cytosol. Methenyltetrahydrofolate Cyclohydrolase (EC 3.5.4.9), encoded by ECP02999176_RS02950 and ECP02999176_RS02950.
- 10-Formyltetrahydrofolate + H2O → Formate + H+ + 5,6,7,8-Tetrahydrofolate in the cytosol. formyltetrahydrofolate deformylase (EC 3.5.1.10), encoded by ECP02999176_RS07390.
- 5,10-Methylenetetrahydrofolate + NADP+ ⇌ 5,10-Methenyltetrahydrofolate + NADPH in the cytosol. Methylenetetrahydrofolate Dehydrogenase (NADP) (EC 1.5.1.5), encoded by ECP02999176_RS02950 and ECP02999176_RS02950.
- 5-Methyltetrahydrofolate + NADP+ ⇌ 2 H+ + 5,10-Methylenetetrahydrofolate + NADPH in the cytosol. methylenetetrahydrofolate reductase NADPH2 (EC 1.5.1.20), encoded by ECP02999176_RS22045.
- GTP + H2O → Formamidopyrimidine nucleoside triphosphate in the cytosol. GTP 7, 8-8, 9-Dihydrolase (EC 3.5.4.16), encoded by ECP02999176_RS12525.
- Formamidopyrimidine nucleoside triphosphate + H2O → 2,5-Diaminopyrimidine nucleoside triphosphate + Formate + H+ in the cytosol. Formamidopyrimidine Nucleoside Triphosphate 7, 8-8, 9-Dihydrolase (EC 3.5.4.16), encoded by ECP02999176_RS12525.
- 2,5-Diaminopyrimidine nucleoside triphosphate → 2,5-Diamino-6-(5-triphosphoryl-3,4-trihydroxy-2-oxopentyl)- amino-4-oxopyrimidine in the cytosol. GTP 7, 8-8, 9-Dihydrolase (EC 3.5.4.16), encoded by ECP02999176_RS12525.
- 7,8-dihydroneopterin 3-triphosphate(4-) + H2O → 2,5-Diamino-6-(5-triphosphoryl-3,4-trihydroxy-2-oxopentyl)- amino-4-oxopyrimidine in the cytosol. 2-Amino-4-Hydroxy-6- (Erythro-1, 2, 3-Trihydroxypropyl) Dihydropteridine Triphosphate 7, 8-8, 9-Dihydrolase (EC 3.5.4.16), encoded by ECP02999176_RS12525.

Subsystem: Folate metabolism